Cardiolipin Biosynthesis CL(18:0/18:0/18:1(11Z)/18:2(9Z,12Z)) (SMP0093504, PW094525)

Organism: Rattus norvegicus
Category: Metabolic

Description:
Cardiolipin (CL) is an important component of the inner mitochondrial membrane where it constitutes about 20% of the total lipid composition. It is essential for the optimal function of numerous enzymes that are involved in mitochondrial energy metabolism (Wikipedia). Cardiolipin biosynthesis occurs mainly in the mitochondria, but there also exists an alternative synthesis route for CDP-diacylglycerol that takes place in the endoplasmic reticulum. This second route may supplement this pathway. All membrane-localized enzymes are coloured dark green in the image. First, dihydroxyacetone phosphate (or glycerone phosphate) from glycolysis is used by the cytosolic enzyme glycerol-3-phosphate dehydrogenase [NAD(+)] to synthesize sn-glycerol 3-phosphate. Second, the mitochondrial outer membrane enzyme glycerol-3-phosphate acyltransferase esterifies an acyl-group to the sn-1 position of sn-glycerol 3-phosphate to form 1-acyl-sn-glycerol 3-phosphate (lysophosphatidic acid or LPA). Third, the enzyme 1-acyl-sn-glycerol-3-phosphate acyltransferase converts LPA into phosphatidic acid (PA or 1,2-diacyl-sn-glycerol 3-phosphate) by esterifying an acyl-group to the sn-2 position of the glycerol backbone. PA is then transferred to the inner mitochondrial membrane to continue cardiolipin synthesis. Fourth, magnesium-dependent phosphatidate cytidylyltransferase catalyzes the conversion of PA into CDP-diacylglycerol. Fifth, CDP-diacylglycerol--glycerol-3-phosphate 3-phosphatidyltransferase synthesizes phosphatidylglycerophosphate (PGP). Sixth, phosphatidylglycerophosphatase and protein-tyrosine phosphatase dephosphorylates PGP to form phosphatidylglycerol (PG). Last, cardiolipin synthase catalyzes the synthesis of cardiolipin by transferring a phosphatidyl group from a second CDP-diacylglycerol to PG. It requires a divalent metal cation cofactor.

Steps:
1. NADH + Dihydroxyacetone phosphate + Hydrogen Ion => NAD + Glycerol 3-phosphate; enzyme: Glycerol-3-phosphate dehydrogenase [NAD(+)], cytoplasmic (Gpd1l)
2. Stearoyl-CoA + Glycerol 3-phosphate => Coenzyme A + LPA(18:0/0:0); enzyme: Glycerol-3-phosphate acyltransferase 2, mitochondrial (Gpat2)
3. Stearoyl-CoA + LPA(18:0/0:0) => Coenzyme A + PA(18:0/18:0); enzyme: 1-acylglycerol-3-phosphate O-acyltransferase 1
4. Transport: PA(18:0/18:0) [Mitochondrial Outer Membrane] => PA(18:0/18:0) [Mitochondrial Inner Membrane]
5. Cytidine triphosphate + PA(18:0/18:0) => Pyrophosphate + CDP-DG(18:0/18:0); enzyme: Phosphatidate cytidylyltransferase (Cds2); EC 2.7.7.41
6. CDP-DG(18:0/18:0) + Glycerol 3-phosphate => Cytidine monophosphate + PGP(18:0/18:0); enzyme: CDP-diacylglycerol--glycerol-3-phosphate 3-phosphatidyltransferase (Pgs1); EC 2.7.8.5
7. Water + PGP(18:0/18:0) => PG(18:0/18:0) + Phosphate; enzyme: Phosphatidylglycerophosphatase and protein-tyrosine phosphatase 1 (Ptpmt1)
8. PG(18:0/18:0) + CDP-DG(18:1(11Z)/18:2(9Z,12Z)) => Cytidine monophosphate + CL(18:0/18:0/18:1(11Z)/18:2(9Z,12Z)); enzyme: Cardiolipin synthase (CMP-forming) (Crls1)

Linked pathways:
Glycolysis via Dihydroxyacetone phosphate

Proteins:
Phosphatidate cytidylyltransferase (Cds2, G3V8W2); Phosphatidylglycerophosphatase and protein-tyrosine phosphatase 1 (Ptpmt1, G3V7B6); CDP-diacylglycerol--glycerol-3-phosphate 3-phosphatidyltransferase (Pgs1, D4A5W8); Cardiolipin synthase (CMP-forming) (Crls1, Q5U2V5); Glycerol-3-phosphate dehydrogenase [NAD(+)] (Gpd1l, D3ZAP9); Glycerol-3-phosphate acyltransferase 2, mitochondrial (Gpat2, D3ZI76); 1-acylglycerol-3-phosphate O-acyltransferase 1

Metabolites:
CDP-DG(18:0/18:0); CDP-DG(18:1(11Z)/18:2(9Z,12Z)); CL(18:0/18:0/18:1(11Z)/18:2(9Z,12Z)); Coenzyme A; Cytidine monophosphate; Cytidine triphosphate; Dihydroxyacetone phosphate; Glycerol 3-phosphate; Hydrogen Ion; LPA(18:0/0:0); NAD; NADH; PA(18:0/18:0); PG(18:0/18:0); PGP(18:0/18:0); Phosphate; Pyrophosphate; Stearoyl-CoA; Water